UDP-N-acetylmuramoyl-pentapeptide biosynthesis II (lysine-containing) in an organism or community that the file does not name
Subsystem of BL (cumbof/muODE), a genome-scale metabolic model of an organism or community that the file does not name. It holds 12 reactions and 8 genes.

reaction | equation | compartment | EC | gene rule | PMID
rxn00193_c0: glutamate racemase | L-Glutamate <=> D-Glutamate | cytosol | 5.1.1.3 | CP001095_1_769 | -
rxn02008_c0: UDP-N-acetylmuramoyl-L-alanine:D-glutamate ligase(ADP-forming) | ATP + D-Glutamate + UDP-N-acetylmuramoyl-L-alanine => Phosphate + H+ + ADP + UDP-N-acetylmuramoyl-L-alanyl-D-glutamate | cytosol | 6.3.2.9 | CP001095_1_856 | -
rxn02009_c0: UDP-N-acetylmuramoyl-L-alanyl-D-glutamate:L-lysine gamma-ligase (ADP-forming) | ATP + L-Lysine + UDP-N-acetylmuramoyl-L-alanyl-D-glutamate => Phosphate + H+ + ADP + UDP-N-acetylmuramoyl-L-alanyl-D-glutamyl-L-lysine | cytosol | 6.3.2.7 | CP001095_1_893 | -
rxn03140_c0: UDP-N-acetylmuramoyl-L-alanyl-D-glutamyl-L-lysine:alanyl-D-alanine ligase (ADP-forming) | ATP + Ala-Ala + UDP-N-acetylmuramoyl-L-alanyl-D-glutamyl-L-lysine => Phosphate + H+ + ADP + UDP-N-acetylmuramoyl-L-alanyl-D-glutamyl-L-lysyl-D-alanyl-D-alanine | cytosol | 6.3.2.10 | CP001095_1_854 | -
rxn02010_c0: UDP-N-acetylmuramoyl-L-alanyl-D-glutamate:L-lysine ligase | ATP + L-Lysine + UDP-N-acetylmuramoyl-L-alanyl-D-glutamate => Phosphate + H+ + ADP + UDP-N-acetylmuramoyl-L-alanyl-gamma-D-glutamyl-L-lysine | cytosol | 6.3.2.7 | CP001095_1_893 | -
rxn03141_c0: UDP-N-acetylmuramoyl-L-alanyl-D-glutamyl-L-lysine:alanyl-D-alanine | ATP + Ala-Ala + UDP-N-acetylmuramoyl-L-alanyl-gamma-D-glutamyl-L-lysine => Phosphate + H+ + ADP + UDPMurAc(oyl-L-Ala-D-gamma-Glu-L-Lys-D-Ala-D-Ala) | cytosol | 6.3.2.10 | CP001095_1_854 | -
rxn00461_c0: Phosphoenolpyruvate:UDP-N-acetyl-D-glucosamine 1-carboxyvinyl-transferase | Phosphoenolpyruvate + UDP-N-acetylglucosamine => Phosphate + UDP-N-acetylglucosamine enolpyruvate | cytosol | 2.5.1.7 | CP001095_1_2386 | -
rxn02284_c0: UDP-N-acetylmuramate:NADP+ oxidoreductase | H+ + NADH + UDP-N-acetylglucosamine enolpyruvate => NAD + UDP-MurNAc | cytosol | 1.3.1.98 | CP001095_1_2314 | -
rxn02286_c0: UDP-N-acetylmuramate:L-alanine ligase (ADP-forming) | ATP + L-Alanine + UDP-MurNAc => Phosphate + H+ + ADP + UDP-N-acetylmuramoyl-L-alanine | cytosol | 6.3.2.8 | CP001095_1_859 | -
rxn02285_c0: UDP-N-acetylmuramate:NADP+ oxidoreductase | H+ + NADPH + UDP-N-acetylglucosamine enolpyruvate => NADP + UDP-MurNAc | cytosol | 1.3.1.98 | CP001095_1_2314 | -
rxn00851_c0: D-AlanineD-Alanine ligase (ADP-forming) | ATP + 2 D-Alanine => Phosphate + H+ + ADP + Ala-Ala | cytosol | 6.3.2.4 | CP001095_1_316 | -
rxn03164_c0: UDP-N-acetylmuramoyl-L-alanyl-D-glutamyl-meso-2,6-diaminoheptanedioate:D-alanyl-D-alanine ligase(ADP-forming) | ATP + Ala-Ala + UDP-N-acetylmuramoyl-L-alanyl-D-gamma-glutamyl-meso-2-6-diaminopimelate => Phosphate + H+ + ADP + UDP-N-acetylmuramoyl-L-alanyl-D-glutamyl-6-carboxy-L-lysyl-D-alanyl- D-alanine | cytosol | 6.3.2.10 | CP001095_1_854 | -